adipate degradation in Stanieria cyanosphaera
Subsystem of Stanieria-Cyanosphaera (paromita98/RECONSTRUCTION-OF-GENOME-SCALE-METABOLIC-MODEL), a genome-scale metabolic model of Stanieria cyanosphaera. It holds 23 reactions.

1. Succinate:CoA ligase (ADP-forming), EC 6.2.1.5
   ATP + CoA + Succinate <=> Phosphate + ADP + Succinyl-CoA  (cytosol)

2. Succinyl-CoA:acetyl-CoA C-acyltransferase, EC 2.3.1.9, 2.3.1.16
   CoA + 3-Oxoadipyl-CoA => Acetyl-CoA + Succinyl-CoA  (cytosol)

3. (S)-3-Hydroxybutanoyl-CoA:NAD+ oxidoreductase, EC 1.1.1.35
   NAD + (S)-3-Hydroxybutyryl-CoA <=> H+ + NADH + Acetoacetyl-CoA  (cytosol)

4. Itaconate:CoA ligase (ADP-forming), EC 6.2.1.5
   H+ + ATP + CoA + Itaconate <=> Phosphate + ADP + Itaconyl-CoA  (cytosol)

5. 3-Hydroxypropionyl-CoA hydro-lyase, EC 4.2.1.116
   3-Hydroxypropanoyl-CoA <=> H2O + Acrylyl-CoA  (cytosol)

6. (S)-3-Hydroxyhexadecanoyl-CoA:NAD+ oxidoreductase, EC 1.1.1.35
   NAD + (S)-3-Hydroxyhexadecanoyl-CoA <=> H+ + NADH + 3-Oxopalmitoyl-CoA  (cytosol)

7. (S)-3-Hydroxydodecanoyl-CoA:NAD+ oxidoreductase, EC 1.1.1.35
   NAD + (S)-3-Hydroxydodecanoyl-CoA <=> H+ + NADH + 3-Oxododecanoyl-CoA  (cytosol)

8. (S)-Hydroxydecanoyl-CoA:NAD+ oxidoreductase, EC 1.1.1.35
   NAD + (S)-Hydroxydecanoyl-CoA <=> H+ + NADH + 3-Oxodecanoyl-CoA  (cytosol)

9. (S)-Hydroxyoctanoyl-CoA:NAD+ oxidoreductase, EC 1.1.1.35
   NAD + (S)-Hydroxyoctanoyl-CoA <=> H+ + NADH + 3-Oxooctanoyl-CoA  (cytosol)

10. (S)-Hydroxyhexanoyl-CoA:NAD+ oxidoreductase, EC 1.1.1.35
   NAD + (S)-Hydroxyhexanoyl-CoA <=> H+ + NADH + 3-Oxohexanoyl-CoA  (cytosol)

11. 3alpha,7alpha,24-trihydroxy-5beta-cholestanoyl-CoA:NAD+ oxidoreductase, EC 1.1.1.35
   NAD + 3alpha,7alpha,24-Trihydroxy-5beta-cholestanoyl-CoA <=> H+ + NADH + 3alpha,7alpha-Dihydroxy-5beta-24-oxocholestanoyl-CoA  (cytosol)

12. 3alpha,7alpha,12alpha,24-tetrahydroxy-5beta-cholestanoyl-CoA:NAD+ oxidoreductase, EC 1.1.1.35
   NAD + 3alpha,7alpha,12alpha,24-Tetrahydroxy-5beta-cholestanoyl-CoA <=> H+ + NADH + 3alpha,7alpha,12alpha-Trihydroxy-5beta-24-oxocholestanoyl-CoA  (cytosol)

13. 3alpha,7alpha,12alpha,24-tetrahydroxy-5beta-cholestanoyl-CoA:NAD+ oxidoreductase, EC 1.1.1.35
   NAD + (24R,25R)-3alpha,7alpha,12alpha,24-Tetrahydroxy-5beta-cholestan-26- oyl-CoA <=> H+ + NADH + 3alpha,7alpha,12alpha-Trihydroxy-5beta-24-oxocholestanoyl-CoA  (cytosol)

14. (3S)-3-Hydroxyacyl-CoA:NAD+ oxidoreductase, EC 1.1.1.35
   NAD + (Hydroxymethylphenyl)succinyl-CoA <=> H+ + NADH + Benzoylsuccinyl-CoA  (cytosol)

15. (S)-3-hydroxyacyl-CoA:NAD+ oxidoreductase, EC 1.1.1.35
   H+ + NADH + 3-Oxoadipyl-CoA => NAD + (3S)-3-Hydroxyadipyl-CoA  (cytosol)

16. (3S)-3-Hydroxyacyl-CoA:NAD+ oxidoreductase, EC 1.1.1.35
   NAD + (S)-3-Hydroxyacyl-CoA <=> H+ + NADH + 3-Oxoacyl-CoA  (cytosol)

17. (S)-3-Hydroxytetradecanoyl-CoA:NAD+ oxidoreductase, EC 1.1.1.35
   H+ + NADH + 3-Oxotetradecanoyl-CoA => NAD + (S)-3-Hydroxytetradecanoyl-CoA  (cytosol)

18. rxn07680, EC 1.1.1.35
   NAD + 3-Hydroxy-OPC8-CoA <=> H+ + NADH + 3-Oxo-OPC8-CoA  (cytosol)

19. rxn07684, EC 1.1.1.35
   NAD + 3-Hydroxy-OPC6-CoA <=> H+ + NADH + 3-Oxo-OPC6-CoA  (cytosol)

20. rxn07688, EC 1.1.1.35
   NAD + 3-Hydroxy-OPC4-CoA <=> H+ + NADH + 3-Oxo-OPC4-CoA  (cytosol)

21. 3-hydroxy-5-methylhex-4-enoyl-CoA:NAD+ oxidoreductase, EC 1.1.1.35
   NAD + 3-Hydroxy-5-methylhex-4-enoyl-CoA <=> H+ + NADH + 5-Methyl-3-oxo-4-hexenoyl-CoA  (cytosol)

22. 3-hydroxyacyl-CoA dehydrogenase (3-oxooctadecanoyl-CoA), EC 1.1.1.35
   NAD + (S)-3-Hydroxyoctadecanoyl-CoA => H+ + NADH + 3-Oxostearoyl-CoA  (cytosol)

23. 3-Hydroxy-2-methylpropanoate:NAD+ oxidoreductase, EC 1.1.1.31
   NAD + (2R)-3-hydroxy-2-methylpropanoate <=> H+ + NADH + (2S)-2-methyl-3-oxopropanoate  (cytosol)